De Novo Triacylglycerol Biosynthesis TG(18:1(9Z)/24:0/24:0) (SMP0066623, PW067633)

Organism: Mus musculus
Category: Metabolic

Summary:
A triglyceride (TG, triacylglycerol, TAG, or triacylglyceride) is an ester derived from glycerol and three fatty acids. Triglycerides are the main constituents of body fat in humans and other animals, as well as vegetable fat. They are also present in the blood to enable the bidirectional transference of adipose fat and blood glucose from the liver, and are a major component of human skin oils (Wikipedia). De novo biosynthesis of triglycerides is also known as the phosphatidic acid pathway, and it is mainly associated with the liver and adipose tissue. All membrane-localized enzymes are coloured dark green in the image. First, dihydroxyacetone phosphate (or glycerone phosphate) from glycolysis is used by the cytosolic enzyme glycerol-3-phosphate dehydrogenase [NAD(+)] to synthesize sn-glycerol 3-phosphate. Second, the mitochondrial outer membrane enzyme glycerol-3-phosphate acyltransferase esterifies an acyl-group to the sn-1 position of sn-glycerol 3-phosphate to form 1-acyl-sn-glycerol 3-phosphate (lysophosphatidic acid or LPA). The next three steps are localized to the endoplasmic reticulum membrane. The enzyme 1-acyl-sn-glycerol-3-phosphate acyltransferase converts LPA into phosphatidic acid (1,2-diacyl-sn-glycerol 3-phosphate) by esterifying an acyl-group to the sn-2 position of the glycerol backbone. Next, magnesium-dependent phosphatidate phosphatase catalyzes the conversion of phosphatidic acid into diacylglycerol. Last, the enzyme diacylglycerol O-acyltransferase synthesizes triacylglycerol from diacylglycerol and a fatty acyl-CoA.

Proteins:
Diacylglycerol O-acyltransferase 1 (Dgat1, Q9Z2A7); Glycerol-3-phosphate acyltransferase 1, mitochondrial (Gpam, Q61586); Phosphatidate phosphatase LPIN1 (Lpin1, Q91ZP3); 1-acyl-sn-glycerol-3-phosphate acyltransferase beta (Agpat2, Q8K3K7); Glycerol-3-phosphate dehydrogenase [NAD(+)], cytoplasmic (Gpd1, P13707)

Metabolites:
Coenzyme A; DG(18:1(9Z)/24:0/0:0); Dihydroxyacetone phosphate; Glycerol 3-phosphate; Hydrogen Ion; LPA(18:1(9Z)/0:0); NAD; NADH; Oleoyl-CoA; PA(18:1(9Z)/24:0); Phosphate; TG(18:1(9Z)/24:0/24:0); Tetracosanoyl-CoA; Water

Reactions:
1. NADH + Dihydroxyacetone phosphate + Hydrogen Ion => NAD + Glycerol 3-phosphate; catalyst: Glycerol-3-phosphate dehydrogenase [NAD(+)], cytoplasmic (Gpd1)
2. Oleoyl-CoA + Glycerol 3-phosphate => Coenzyme A + LPA(18:1(9Z)/0:0); catalyst: Glycerol-3-phosphate acyltransferase 1, mitochondrial (Gpam)
3. Transport: LPA(18:1(9Z)/0:0) [Mitochondrial Outer Membrane] => LPA(18:1(9Z)/0:0) [Endoplasmic Reticulum Membrane]
4. Tetracosanoyl-CoA + LPA(18:1(9Z)/0:0) => Coenzyme A + PA(18:1(9Z)/24:0); catalyst: 1-acyl-sn-glycerol-3-phosphate acyltransferase beta (Agpat2)
5. PA(18:1(9Z)/24:0) + Water => DG(18:1(9Z)/24:0/0:0) + Phosphate; catalyst: Phosphatidate phosphatase LPIN1 (Lpin1)
6. DG(18:1(9Z)/24:0/0:0) + Tetracosanoyl-CoA => Coenzyme A + TG(18:1(9Z)/24:0/24:0); catalyst: Diacylglycerol O-acyltransferase 1 (Dgat1)

Linked pathways:
Glycolysis via Dihydroxyacetone phosphate